One subsystem of Path2Models BMID000000141564, a genome-scale metabolic model of Haemophilus influenzae (strain 10810): 4 reactions and 2 genes.
The model assigns no subsystems; reactions are grouped by the KEGG pathway of their KEGG reaction, so a group may be only a fragment of its pathway. Arrows are two-way because the pipeline did not curate directions.

1. protein N6-(octanoyl)lysine:sulfur sulfurtransferase, EC 2.8.1.8
   2 5'-deoxyadenosine + 2 L-methionine zwitterion + a [lipoyl-carrier protein] N6-lipoyl-L-lysine <=> 2 S-adenosyl-L-methionine + Protein N6-(octanoyl)lysine + 2 a sulfur acceptor  (intracellular)
   Genes: HIB_00260

2. octanoyl-[acp]:protein N6-octanoyltransferase, EC 2.3.1.181
   apoprotein + octanoyl-[acyl-carrier protein] <=> Protein N6-(octanoyl)lysine + holo-[acyl-carrier protein]  (intracellular)
   Genes: HIB_00270

3. lipoyl-[acp]:protein N6-lipoyltransferase, EC 2.3.1.181
   holo-[acyl-carrier protein] + a [lipoyl-carrier protein] N6-lipoyl-L-lysine <=> Lipoyl-[acp] + apoprotein  (intracellular)
   Genes: HIB_00270

4. octanoyl-[acp]:sulfur sulfurtransferase, EC 2.8.1.8
   2 5'-deoxyadenosine + 2 L-methionine zwitterion + Lipoyl-[acp] <=> 2 S-adenosyl-L-methionine + 2 a sulfur acceptor + octanoyl-[acyl-carrier protein]  (intracellular)
   Genes: HIB_00260

Subsystem: Lipoic acid metabolism